BiGGr 562_19635: Histidine metabolism
Organism: Escherichia coli (genome 562.19635)
8 reactions and 9 genes.
The model file names no subsystems; reactions are grouped by the subsystem or pathway that their identifiers have in BiGG, VMH, KEGG or MetaCyc, so a group may be only a fragment of its pathway.

- H2O + L-histidinol(1+) + 2 NAD(1-) -> 3 hydron + L-histidine zwitterion + 2 NADH(2-) in the cytosol. histidinol dehydrogenase (EC 1.1.1.23), encoded by OHNHADJM_02055.
- ATP(4-) + D-ribofuranose 5-phosphate(2-) <-> adenosine 5'-monophosphate(2-) + hydron + 5-O-phosphonato-alpha-D-ribofuranosyl diphosphate(5-) in the cytosol. phosphoribosylpyrophosphate synthetase (EC 2.7.6.1), encoded by OHNHADJM_01181.
- ATP(4-) + 5-O-phosphonato-alpha-D-ribofuranosyl diphosphate(5-) -> diphosphate(3-) + 1-(5-phospho-beta-D-ribosyl)-ATP(6-) in the cytosol. ATP phosphoribosyltransferase (EC 2.4.2.17), encoded by OHNHADJM_02054.
- H2O + 1-(5-phospho-beta-D-ribosyl)-ATP(6-) -> hydron + diphosphate(3-) + 1-(5-phosphonato-beta-D-ribosyl)-5'-AMP(4-) in the cytosol. phosphoribosyl-ATP pyrophosphatase (EC 3.6.1.31), encoded by OHNHADJM_02061.
- 1-(5-phospho-beta-D-ribosyl)-5-[(5-phospho-beta-D-ribosylamino)methylideneamino]imidazole-4-carboxamide(4-) <-> 5-[(5-phospho-1-deoxy-D-ribulos-1-ylimino)methylamino]-1-(5-phospho-beta-D-ribosyl)imidazole-4-carboxamide(4-) in the cytosol. 1-(5-phosphoribosyl)-5-[(5-phosphoribosylamino)methylideneamino)imidazole-4-carboxamide isomerase (EC 5.3.1.16), encoded by OHNHADJM_02059.
- L-glutamine + 5-[(5-phospho-1-deoxy-D-ribulos-1-ylimino)methylamino]-1-(5-phospho-beta-D-ribosyl)imidazole-4-carboxamide(4-) -> 5-amino-1-(5-phospho-D-ribosyl)imidazole-4-carboxamide(2-) + D-erythro-1-(imidazol-4-yl)glycerol 3-phosphate(2-) + L-glutamate(1-) + hydron in the cytosol. Imidazole-glycerol-3-phosphate synthase (EC 2.4.2.-, 4.1.3.-, 4.3.2.), encoded by OHNHADJM_02058 and OHNHADJM_02060.
- D-erythro-1-(imidazol-4-yl)glycerol 3-phosphate(2-) -> H2O + 3-(imidazol-4-yl)-2-oxopropyl phosphate(2-) in the cytosol. imidazoleglycerol-phosphate dehydratase (EC 4.2.1.19), encoded by OHNHADJM_02057.
- L-glutamate(1-) + 3-(imidazol-4-yl)-2-oxopropyl phosphate(2-) -> 2-oxoglutarate(2-) + L-histidinol phosphate(1-) in the cytosol. histidinol-phosphate transaminase (EC 2.6.1.9), encoded by OHNHADJM_02056.

Genes: OHNHADJM_02054, OHNHADJM_02055, OHNHADJM_02057, OHNHADJM_01181, OHNHADJM_02061, OHNHADJM_02059, OHNHADJM_02056, OHNHADJM_02058, OHNHADJM_02060